One subsystem of Path2Models BMID000000140468, a genome-scale metabolic model of Shigella sonnei (strain Ss046): 1 reaction and 1 gene.
The model assigns no subsystems; reactions are grouped by the KEGG pathway of their KEGG reaction, so a group may be only a fragment of its pathway. Arrows are two-way because the pipeline did not curate directions.

1. MNXR17580_i, EC 3.2.1.31
   H2O + MNXM9339 ⇌ D-glucopyranuronate + MNXM9322  (intracellular)
   Genes: SSON_1543

Subsystem: Glycosaminoglycan degradation